One subsystem of AGORA2 Escherichia coli P0304816 7, a genome-scale metabolic model of Escherichia coli P0304816 7, version 2.01: 29 reactions and 28 genes.

1. acyl-CoA dehydrogenase (Isobutiryl-CoA), EC 1.3.8.1
   2 isobutyryl-CoA(4-) + O2 → 2 2-Methylprop-2-enoyl-CoA + 2 Water  (cytosol)
   Genes: ECP03048167_RS01005
   MetaNetX MNXR428

2. dihydroxy-acid dehydratase (2,3-dihydroxy-3-methylbutanoate), EC 4.2.1.9
   (R)-2,3-Dihydroxy-3-methylbutanoate → 3-methyl-2-oxobutanoate + Water  (cytosol)
   Genes: 1116183.3.4140.peg
   MetaNetX MNXR68691

3. 3-methyl-2-oxobutanoate synthase, EC 2.3.3.13, 4.1.3.12
   3-Carboxy-3-hydroxy-4-methylpentanoate + Coenzyme A + proton ⇌ 3-methyl-2-oxobutanoate + Acetyl-CoA + Water  (cytosol)
   Genes: 1116183.3.38.peg
   MetaNetX MNXR3135

4. Valine Transaminase, EC 2.6.1.42, 2.6.1.6
   2-Oxoglutarate + L-valine ⇌ 3-methyl-2-oxobutanoate + L-glutamate  (cytosol)
   Genes: 1116183.3.4139_18.peg
   KEGG R01214; MetaNetX MNXR96230

5. Valine-pyruvate aminotransferase, reversible, EC 2.6.1.66
   Pyruvate + L-valine ⇌ 3-methyl-2-oxobutanoate + L-alanine  (cytosol)
   Genes: 1116183.3.3932.peg
   MetaNetX MNXR5342

6. Isoleucine Transaminase, EC 2.6.1.42
   2-Oxoglutarate + L-isoleucine ⇌ 3-methyl-2-oxopentanoate + L-glutamate  (cytosol)
   Genes: 1116183.3.4139_18.peg
   Rhea 24804; KEGG R02199; MetaNetX MNXR96228

7. 2-oxoisovalerate dehydrogenase (acylating; 3-methyl-2-oxopentanoate), EC 1.2.1.25
   3-methyl-2-oxopentanoate + Coenzyme A + Nicotinamide adenine dinucleotide → 2-methylbutanoyl-CoA(4-) + Carbon dioxide + Nicotinamide adenine dinucleotide - reduced  (cytosol)
   MetaNetX MNXR79602

8. (S)-2-methylbutanoyl-CoA:oxygen 2,3-oxidoreductase, EC 1.3.8.1
   2 2-methylbutanoyl-CoA(4-) + O2 → 2 2-methylcrotonoyl-CoA(4-) + 2 Water  (cytosol)
   Genes: ECP03048167_RS01005
   MetaNetX MNXR79601

9. Leucine Transaminase, EC 2.6.1.42, 2.6.1.6, 2.6.1.67
   2-Oxoglutarate + L-leucine ⇌ 4-methyl-2-oxopentanoate + L-glutamate  (cytosol)
   Genes: 1116183.3.4139_18.peg
   Rhea 18324; KEGG R01090; MetaNetX MNXR96229

10. 2-oxoisovalerate dehydrogenase (acylating; 4-methyl-2-oxopentaoate), EC 1.2.1.25
   4-methyl-2-oxopentanoate + Coenzyme A + Nicotinamide adenine dinucleotide ⇌ Carbon dioxide + Isovaleryl-CoA + Nicotinamide adenine dinucleotide - reduced  (cytosol)
   MetaNetX MNXR3955

11. 3 hydroxyisobutyrate dehydrogenase, EC 1.1.1.31
   3-hydroxy-2-methylpropanoate + Nicotinamide adenine dinucleotide → 2-methyl-3-oxopropanoate + proton + Nicotinamide adenine dinucleotide - reduced  (cytosol)
   Genes: ECP03048167_RS12590 or ECP03048167_RS21430
   MetaNetX MNXR2960

12. (2R,3S)-3-methylmalate:NAD+ oxidoreductase
   D-erythro-3-Methylmalate + Nicotinamide adenine dinucleotide → 2-Oxobutanoate + Carbon dioxide + Nicotinamide adenine dinucleotide - reduced  (cytosol)
   Genes: 1116183.3.37.peg

13. (S)-2-Aceto-2-hydroxybutanoate pyruvate-lyase (carboxylating), EC 2.2.1.6
   2-Oxobutanoate + Hydroxy ethyl Thiamin diphosphate ⇌ (S)-2-Aceto-2-hydroxybutanoate + Thiamine diphosphate  (cytosol)
   Genes: 1116183.3.4041_7.peg or 1116183.3.4042_6.peg or 1116183.3.4137_6.peg or 1116183.3.4138_7.peg or 1116183.3.42_6.peg or 1116183.3.43_7.peg
   MetaNetX MNXR79679

14. (S)-2-Aceto-2-hydroxybutanoate isomerase, EC 1.1.1.86, 5.4.99.3
   (S)-2-Aceto-2-hydroxybutanoate ⇌ (R)-3-Hydroxy-3-methyl-2-oxopentanoate  (cytosol)
   Genes: ECP03048167_RS21035
   MetaNetX MNXR76597

15. (R)-2,3-Dihydroxy-3-methylpentanoate:NADP+ oxidoreductase, EC 1.1.1.86
   (R)-2,3-Dihydroxy-3-methylpentanoate + Nicotinamide adenine dinucleotide phosphate ⇌ (R)-3-Hydroxy-3-methyl-2-oxopentanoate + proton + Nicotinamide adenine dinucleotide phosphate - reduced  (cytosol)
   Genes: ECP03048167_RS21035
   MetaNetX MNXR83171

16. ketol-acid reductoisomerase (2-Acetolactate), EC 1.1.1.86
   (S)-2-Aceto-2-hydroxybutanoate + proton + Nicotinamide adenine dinucleotide phosphate - reduced ⇌ (R)-2,3-Dihydroxy-3-methylpentanoate + Nicotinamide adenine dinucleotide phosphate  (cytosol)
   Genes: 1116183.3.4143.peg

17. Dihydroxy-acid dehydratase (2,3-dihydroxy-3-methylpentanoate), EC 4.2.1.9
   (R)-2,3-Dihydroxy-3-methylpentanoate → 3-methyl-2-oxopentanoate + Water  (cytosol)
   Genes: 1116183.3.4140.peg
   MetaNetX MNXR79704

18. pyruvatethiamin diphosphate acetaldehydetransferase, EC 2.2.1.6
   proton + Pyruvate + Thiamine diphosphate → Carbon dioxide + Hydroxy ethyl Thiamin diphosphate  (cytosol)
   Genes: ((ECP03048167_RS20490 or ECP03048167_RS00205 or ECP03048167_RS21005) and (ECP03048167_RS00210 or ECP03048167_RS20485 or ECP03048167_RS21010)) or ECP03048167_RS00390
   MetaNetX MNXR73600

19. 2-Acetolactate pyruvate-lyase (carboxylating), EC 2.2.1.6
   (S)-2-Acetolactate + Thiamine diphosphate ⇌ Hydroxy ethyl Thiamin diphosphate + Pyruvate  (cytosol)
   Genes: 1116183.3.4041_7.peg or 1116183.3.4042_6.peg or 1116183.3.4137_6.peg or 1116183.3.4138_7.peg or 1116183.3.42_6.peg or 1116183.3.43_7.peg
   MetaNetX MNXR70454

20. Lipoamide synthase, EC 1.2.4.1
   S-Acetyldihydrolipoamide + Thiamine diphosphate → Hydroxy ethyl Thiamin diphosphate + lipoamide  (cytosol)
   Genes: ECP03048167_RS00390
   MetaNetX MNXR79609

21. 3-isopropylmalate dehydrogenase (EC 1.1.1.85)
   3-Carboxy-2-hydroxy-4-methylpentanoate + Nicotinamide adenine dinucleotide ⇌ 3-Carboxy-4-methyl-2-oxopentanoate + proton + Nicotinamide adenine dinucleotide - reduced  (cytosol)
   Genes: 1116183.3.37.peg
   MetaNetX MNXR3132

22. 2-Oxo-4-methyl-3-carboxypentanoate decarboxylation, EC 1.1.1.85
   3-Carboxy-4-methyl-2-oxopentanoate + proton → 4-methyl-2-oxopentanoate + Carbon dioxide  (cytosol)
   MetaNetX MNXR3962

23. 3-isopropylmalate dehydratase, EC 4.2.1.33
   3-Carboxy-2-hydroxy-4-methylpentanoate ⇌ 2-Isopropylmaleate + Water  (cytosol)
   Genes: 1116183.3.35_16.peg or 1116183.3.36_15.peg
   MetaNetX MNXR3134

24. 2-isopropylmalate hydratase, EC 4.2.1.33
   2-Isopropylmaleate + Water ⇌ 3-Carboxy-3-hydroxy-4-methylpentanoate  (cytosol)
   Genes: 1116183.3.35_16.peg or 1116183.3.36_15.peg
   MetaNetX MNXR3133

25. ketol-acid reductoisomerase (2,3-dihydroxy-3-methylbutanoate), EC 1.1.1.86
   (R)-2,3-Dihydroxy-3-methylbutanoate + Nicotinamide adenine dinucleotide phosphate ⇌ (S)-2-Acetolactate + proton + Nicotinamide adenine dinucleotide phosphate - reduced  (cytosol)
   Genes: 1116183.3.4143.peg
   MetaNetX MNXR69294

26. (S)-2-Acetolactate isomerase, EC 5.4.99.3, 1.1.1.86
   (S)-2-Acetolactate ⇌ 2-Oxo-3-hydroxyisovalerate  (cytosol)
   Genes: 1116183.3.4143.peg
   MetaNetX MNXR74397

27. ketol-acid reductoisomerase (2,3-dihydroxy-3-methylbutanoate), EC 1.1.1.86
   (R)-2,3-Dihydroxy-3-methylbutanoate + Nicotinamide adenine dinucleotide phosphate ⇌ 2-Oxo-3-hydroxyisovalerate + proton + Nicotinamide adenine dinucleotide phosphate - reduced  (cytosol)
   Genes: 1116183.3.4143.peg
   MetaNetX MNXR74267

28. 2-Methylacetyl-CoA thiolase, EC 2.3.1.16
   2-methylacetoacetyl-CoA(4-) + Coenzyme A → Acetyl-CoA + Propanoyl-CoA  (cytosol)
   Genes: ECP03048167_RS12595 or ECP03048167_RS21425
   MetaNetX MNXR342

29. Methylmalonyl Coenzyme A Decarboxylase, EC 4.1.1.9
   proton + (S)-methylmalonyl-CoA(5-) → Carbon dioxide + Propanoyl-CoA  (cytosol)
   Genes: ECP03048167_RS16205
   MetaNetX MNXR74464

Genes: ECP03048167_RS21035, 1116183.3.38.peg, 1116183.3.4041_7.peg, 1116183.3.4042_6.peg, 1116183.3.4137_6.peg, 1116183.3.4138_7.peg, 1116183.3.42_6.peg, 1116183.3.43_7.peg, ECP03048167_RS20490, ECP03048167_RS00205, ECP03048167_RS21005, ECP03048167_RS00210, ECP03048167_RS20485, ECP03048167_RS21010, ECP03048167_RS00390, ECP03048167_RS01005, 1116183.3.4143.peg, 1116183.3.4140.peg, ECP03048167_RS12590, ECP03048167_RS21430, 1116183.3.4139_18.peg, 1116183.3.37.peg, 1116183.3.35_16.peg, 1116183.3.36_15.peg, ECP03048167_RS12595, ECP03048167_RS21425, ECP03048167_RS16205, 1116183.3.3932.peg

Subsystem: Valine, leucine, and isoleucine metabolism